AGORA 1.03 Butyricicoccus pullicaecorum 1.2: Glycerophospholipid metabolism
Organism: Butyricicoccus pullicaecorum 1.2
162 reactions and 18 genes.

reaction | equation | compartment | EC | gene rule | PMID
AIHPDCOATA: 14-methyl-hexa-decanoyl-ACP[acyl-carrier-protein] transferase | 14-methyl-hexa-decanoyl-ACP + CoA <-> acyl carrier protein + fa12coa,Anteiso-C17:0 CoA Anteisoheptadecanoyl-CoA | cytosol | - | g.31101.CDS.784 | -
2MBCOATA: 2-methylbutanoyl-CoA[acyl-carrier-protein] transferase | 2-methylbutanoyl-CoA(4-) + acyl carrier protein <-> 2-methylbutanoyl-ACP,2-methylbutyryl-ACP + CoA | cytosol | - | g.31101.CDS.784 | -
AIPDCOATA: 12-methyl-tetra-decanoyl-ACP[acyl-carrier-protein] transferase | 12-methyl-tetra-decanoyl-ACP + CoA <-> acyl carrier protein + fa4coa,Anteiso-C15:0 CoA Anteisopentadecanoyl-CoA | cytosol | - | g.31101.CDS.784 | -
IBCOATA: 2-methylpropionyl-CoA[acyl-carrier-protein] transferase | acyl carrier protein + isobutyryl-CoA(4-) <-> 2-methylpropionyl-ACP,isobutyryl-ACP + CoA | cytosol | - | g.31101.CDS.784 | -
IHDCOATA: 14-methyl-pentadecanoyl-ACP[acyl-carrier-protein] transferase | 14-methyl-pentadecanoyl-ACP + CoA <-> acyl carrier protein + fa6coa,Iso-C16:0 CoA Isohexadecanoyl-CoA | cytosol | - | g.31101.CDS.784 | -
IHPDCOATA: 15-methyl-hexa-decanoyl-ACP[acyl-carrier-protein] transferase | 15-methyl-hexa-decanoyl-ACP + CoA <-> acyl carrier protein + fa11coa, Iso-C17:0 CoA Isoheptadecanoyl-CoA | cytosol | - | g.31101.CDS.784 | -
IPDCOATA: 13-methyl-tetra-decanoyl-ACP[acyl-carrier-protein] transferase | 13-methyl-tetra-decanoyl-ACP + CoA <-> acyl carrier protein + fa3coa,Iso-C15:0 CoA Isopentadecanoyl-CoA | cytosol | - | g.31101.CDS.784 | -
ITDCOATA: 12-methyl-tridecanoyl-ACP[acyl-carrier-protein] transferase | 12-methyl-tridecanoyl-ACP + CoA <-> acyl carrier protein + fa1coa,Iso-C14:0 CoA Isotetradecanoyl-CoA | cytosol | - | g.31101.CDS.784 | -
IVCOATA: 3-methylbutanoyl-CoA[acyl-carrier-protein] transferase | acyl carrier protein + Isovaleryl-CoA <-> 3-methylbutanoyl-ACP,isovaleryl-ACP + CoA | cytosol | - | g.31101.CDS.784 | -
PMTCOATA: hexadecanoyl-ACP[acyl-carrier-protein] transferase | CoA + Palmitoyl-ACP (n-C16:0ACP) <-> acyl carrier protein + Palmitoyl-CoA (n-C16:0CoA) | cytosol | - | g.31101.CDS.784 | -
STCOATA: stearyl-ACP[acyl-carrier-protein] transferase | CoA + Octadecanoyl-ACP (n-C18:0ACP) <-> acyl carrier protein + Stearoyl-CoA (n-C18:0CoA) | cytosol | - | g.31101.CDS.784 | -
TDCOATA: tetradecanoyl-ACP[acyl-carrier-protein] transferase | CoA + Myristoyl-ACP (n-C14:0ACP) <-> acyl carrier protein + Tetradecanoyl-CoA (n-C14:0CoA) | cytosol | - | g.31101.CDS.784 | -
ACOAAGPAT140: myristoyl-1-acylglycerol-3-phosphate O-acyltransferase | 1-tetradecanoyl-sn-glycerol 3-phosphate + Tetradecanoyl-CoA (n-C14:0CoA) -> CoA + 1,2-ditetradecanoyl-sn-glycerol 3-phosphate | cytosol | - | g.31101.CDS.1854 or g.31101.CDS.649 | -
DASYN140: CDP-diacylglycerol synthetase (n-C14:0) | CTP + H+ + 1,2-ditetradecanoyl-sn-glycerol 3-phosphate -> CDP-1,2-ditetradecanoylglycerol + Diphosphate | cytosol | 2.7.7.41 | g.31101.CDS.50 | -
PGSA140: Phosphatidylglycerol synthase (n-C14:0) | CDP-1,2-ditetradecanoylglycerol + Glycerol 3-phosphate -> CMP + H+ + Phosphatidylglycerophosphate (ditetradecanoyl, n-C14:0) | cytosol | - | g.31101.CDS.2432 | -
PSSA140: Phosphatidylserine syntase (n-C14:0) | CDP-1,2-ditetradecanoylglycerol + L-serine -> CMP + H+ + phosphatidylserine (ditetradecanoyl, n-C14:0) | cytosol | - | - | -
PSD140: Phosphatidylserine decarboxylase (n-C14:0) | H+ + phosphatidylserine (ditetradecanoyl, n-C14:0) -> CO2 + phosphatidylethanolamine (ditetradecanoyl, n-C14:0) | cytosol | - | - | -
ACOAAGPAT180: stearoyl-1-acylglycerol-3-phosphate O-acyltransferase | 1-octadecanoyl-sn-glycerol 3-phosphate + Stearoyl-CoA (n-C18:0CoA) -> CoA + 1,2-dioctadecanoyl-sn-glycerol 3-phosphate | cytosol | - | g.31101.CDS.649 or g.31101.CDS.1854 | -
DASYN180: CDP-diacylglycerol synthetase (n-C18:0) | CTP + H+ + 1,2-dioctadecanoyl-sn-glycerol 3-phosphate -> CDP-1,2-dioctadecanoylglycerol + Diphosphate | cytosol | 2.7.7.41 | g.31101.CDS.50 | -
PGSA180: Phosphatidylglycerol synthase (n-C18:0) | CDP-1,2-dioctadecanoylglycerol + Glycerol 3-phosphate -> CMP + H+ + Phosphatidylglycerophosphate (dioctadecanoyl, n-C18:0) | cytosol | 2.7.8.5 | g.31101.CDS.2432 | -
PGPP180: phosphatidylglycerol phosphate phosphatase (n-C18:0) | H2O + Phosphatidylglycerophosphate (dioctadecanoyl, n-C18:0) -> Phosphatidylglycerol (dioctadecanoyl, n-C18:0) + phosphate | cytosol | 3.1.3.27 | unknown gene | -
CLPNS180: stearoyl-cardiolipin synthase | 2 Phosphatidylglycerol (dioctadecanoyl, n-C18:0) <-> cardiolipin (tetraoctadecanoyl, n-C18:0) + Glycerol | cytosol | - | g.31101.CDS.715 or g.31101.CDS.1473 | -
CLPNS140: myristoyl-cardiolipin synthase | 2 Phosphatidylglycerol (ditetradecanoyl, n-C14:0) <-> cardiolipin (tetratetradecanoyl, n-C14:0) + Glycerol | cytosol | - | g.31101.CDS.1473 or g.31101.CDS.715 | -
CLPNS160: palmitoyl-cardiolipin synthase | 2 Phosphatidylglycerol (dihexadecanoyl, n-C16:0) <-> cardiolipin (tetrahexadecanoyl, n-C16:0) + Glycerol | cytosol | - | g.31101.CDS.1473 or g.31101.CDS.715 | -
CLPNSAI15: anteisopentadecanoyl-cardiolipin synthase | 2 Phosphatidylglycerol (12-methyl-tetradecanoyl, anteiso-C15) <-> cardiolipin (12-methyl-tetradecanoyl, anteiso-C15) + Glycerol | cytosol | - | g.31101.CDS.1473 or g.31101.CDS.715 | -
CLPNSAI17: anteisoheptadecanoyl-cardiolipin synthase | 2 Phosphatidylglycerol (14-methyl-hexadecanoyl, anteiso-C17) <-> cardiolipin (14-methyl-hexadecanoyl, anteiso-C17) + Glycerol | cytosol | - | g.31101.CDS.715 or g.31101.CDS.1473 | -
CLPNSI14: isotetradecanoyl-cardiolipin synthase | 2 Phosphatidylglycerol (12-methyltridecanoyl, iso-C14) <-> cardiolipin (12-methyl-tridecanoyl, iso-C14) + Glycerol | cytosol | - | g.31101.CDS.715 or g.31101.CDS.1473 | -
CLPNSI15: isopentadecanoyl-cardiolipin synthase | 2 Phosphatidylglycerol (13-methyltetradecanoyl, iso-C15) <-> cardiolipin (13-methyl-tetradecanoyl, iso-C15) + Glycerol | cytosol | - | g.31101.CDS.1473 or g.31101.CDS.715 | -
CLPNSI16: isohexadecanoyl-cardiolipin synthase | 2 Phosphatidylglycerol (14-methylpentadecanoyl, iso-C16) <-> cardiolipin (14-methyl-pentadecanoyl, iso-C16) + Glycerol | cytosol | - | g.31101.CDS.715 or g.31101.CDS.1473 | -
CLPNSI17: isoheptadecanoyl-cardiolipin synthase | 2 Phosphatidylglycerol (15-methyl-hexadecanoyl, iso-C17) <-> cardiolipin (15-methyl-hexadecanoyl, iso-C17) + Glycerol | cytosol | - | g.31101.CDS.1473 or g.31101.CDS.715 | -
GLYK: Glycerol Kinase | ATP + Glycerol -> ADP + Glycerol 3-phosphate + H+ | cytosol | 2.7.1.30 | g.31101.CDS.132 | -
G3PAT120: glycerol-3-phosphate acyltransferase (C12:0) | Dodecanoyl-ACP (n-C12:0ACP) + Glycerol 3-phosphate -> 1-acyl-sn-glycerol 3-phosphate(2-) + acyl carrier protein | cytosol | 2.3.1.15 | g.31101.CDS.500 and g.31101.CDS.2946 | -
AGPAT120: 1-tetradecanoyl-sn-glycerol 3-phosphate O-acyltransferase (n-C12:0) | 1-acyl-sn-glycerol 3-phosphate(2-) + Dodecanoyl-ACP (n-C12:0ACP) -> acyl carrier protein + 1,2-didodecanoyl-sn-glycerol 3-phosphate | cytosol | 2.3.1.51 | g.31101.CDS.649 or g.31101.CDS.1854 | -
DASYN120: CDP-diacylglycerol synthetase (n-C12:0) | CTP + H+ + 1,2-didodecanoyl-sn-glycerol 3-phosphate -> CDP-1,2-didodecanoylglycerol + Diphosphate | cytosol | 2.7.7.41 | g.31101.CDS.50 | -
PGSA120: Phosphatidylglycerol synthase (n-C12:0) | CDP-1,2-didodecanoylglycerol + Glycerol 3-phosphate -> CMP + H+ + Phosphatidylglycerophosphate (didodecanoyl, n-C12:0) | cytosol | 2.7.8.5 | g.31101.CDS.2432 | -
PSSA120: Phosphatidylserine syntase (n-C12:0) | CDP-1,2-didodecanoylglycerol + L-serine -> CMP + H+ + phosphatidylserine (didodecanoyl, n-C12:0) | cytosol | 2.7.8.8 | - | -
PSD120: Phosphatidylserine decarboxylase (n-C12:0) | H+ + phosphatidylserine (didodecanoyl, n-C12:0) -> CO2 + phosphatidylethanolamine (didodecanoyl, n-C12:0) | cytosol | 4.1.1.65 | - | -
LPLIPAL1A120: Lysophospholipase L1 (2-acylglycerophosphotidate, n-C12:0) | 1-acyl-sn-glycerol 3-phosphate(2-) + H2O -> laurate + Glycerol 3-phosphate + H+ | cytosol | - | g.31101.CDS.1444 | -
G3PAT140: glycerol-3-phosphate acyltransferase (C14:0) | Glycerol 3-phosphate + Myristoyl-ACP (n-C14:0ACP) -> 1-tetradecanoyl-sn-glycerol 3-phosphate + acyl carrier protein | cytosol | 2.3.1.15 | g.31101.CDS.500 and g.31101.CDS.2946 | -
AGPAT140: 1-tetradecanoyl-sn-glycerol 3-phosphate O-acyltransferase (n-C14:0) | 1-tetradecanoyl-sn-glycerol 3-phosphate + Myristoyl-ACP (n-C14:0ACP) -> acyl carrier protein + 1,2-ditetradecanoyl-sn-glycerol 3-phosphate | cytosol | 2.3.1.51 | g.31101.CDS.1854 or g.31101.CDS.649 | -
LPLIPAL1A140: Lysophospholipase L1 (2-acylglycerophosphotidate, n-C14:0) | 1-tetradecanoyl-sn-glycerol 3-phosphate + H2O -> Glycerol 3-phosphate + H+ + tetradecanoate (n-C14:0) | cytosol | - | g.31101.CDS.1444 | -
G3PAT141: glycerol-3-phosphate acyltransferase (C14:1) | Glycerol 3-phosphate + cis-tetradec-7-enoyl-[acyl-carrier protein] (n-C14:1) -> 1-tetradec-7-enoyl-sn-glycerol 3-phosphate + acyl carrier protein | cytosol | 2.3.1.15 | g.31101.CDS.500 and g.31101.CDS.2946 | -
AGPAT141: 1-tetradec-7-enoyl-sn-glycerol 3-phosphate O-acyltransferase (n-C14:1) | 1-tetradec-7-enoyl-sn-glycerol 3-phosphate + cis-tetradec-7-enoyl-[acyl-carrier protein] (n-C14:1) -> acyl carrier protein + 1,2-ditetradec-7-enoyl-sn-glycerol 3-phosphate | cytosol | 2.3.1.51 | g.31101.CDS.649 or g.31101.CDS.1854 | -
DASYN141: CDP-diacylglycerol synthetase (n-C14:1) | CTP + H+ + 1,2-ditetradec-7-enoyl-sn-glycerol 3-phosphate -> CDP-1,2-ditetradec-7-enoylglycerol + Diphosphate | cytosol | 2.7.7.41 | g.31101.CDS.50 | -
PGSA141: Phosphatidylglycerol synthase (n-C14:1) | CDP-1,2-ditetradec-7-enoylglycerol + Glycerol 3-phosphate -> CMP + H+ + Phosphatidylglycerophosphate (ditetradec-7-enoyl, n-C14:1) | cytosol | - | g.31101.CDS.2432 | -
LPLIPAL1A141: Lysophospholipase L1 (2-acylglycerophosphotidate, n-C14:1) | 1-tetradec-7-enoyl-sn-glycerol 3-phosphate + H2O -> Glycerol 3-phosphate + H+ + tetradecenoate (n-C14:1) | cytosol | - | g.31101.CDS.1444 | -
G3PAT160: glycerol-3-phosphate acyltransferase (C16:0) | Glycerol 3-phosphate + Palmitoyl-ACP (n-C16:0ACP) -> 1-hexadecanoyl-sn-glycerol 3-phosphate + acyl carrier protein | cytosol | 2.3.1.15 | g.31101.CDS.500 and g.31101.CDS.2946 | -
ACOAAGPAT160: palmitoyl-1-acylglycerol-3-phosphate O-acyltransferase | 1-hexadecanoyl-sn-glycerol 3-phosphate + Palmitoyl-CoA (n-C16:0CoA) -> CoA + 1,2-dihexadecanoyl-sn-glycerol 3-phosphate | cytosol | - | g.31101.CDS.649 or g.31101.CDS.1854 | -
DASYN160: CDP-diacylglycerol synthetase (n-C16:0) | CTP + H+ + 1,2-dihexadecanoyl-sn-glycerol 3-phosphate -> CDP-1,2-dihexadecanoylglycerol + Diphosphate | cytosol | 2.7.7.41 | g.31101.CDS.50 | -
PGSA160: Phosphatidylglycerol synthase (n-C16:0) | CDP-1,2-dihexadecanoylglycerol + Glycerol 3-phosphate -> CMP + H+ + Phosphatidylglycerophosphate (dihexadecanoyl, n-C16:0) | cytosol | 2.7.8.5 | g.31101.CDS.2432 | -
PSSA160: Phosphatidylserine syntase (n-C16:0) | CDP-1,2-dihexadecanoylglycerol + L-serine -> CMP + H+ + phosphatidylserine (dihexadecanoyl, n-C16:0) | cytosol | 2.7.8.8 | - | -
PSD160: Phosphatidylserine decarboxylase (n-C16:0) | H+ + phosphatidylserine (dihexadecanoyl, n-C16:0) -> CO2 + phosphatidylethanolamine (dihexadecanoyl, n-C16:0) | cytosol | 4.1.1.65 | - | -
AGPAT160: 1-hexadecanoyl-sn-glycerol 3-phosphate O-acyltransferase (n-C16:0) | 1-hexadecanoyl-sn-glycerol 3-phosphate + Palmitoyl-ACP (n-C16:0ACP) -> acyl carrier protein + 1,2-dihexadecanoyl-sn-glycerol 3-phosphate | cytosol | 2.3.1.51 | g.31101.CDS.1854 or g.31101.CDS.649 | -
LPLIPAL1A160: Lysophospholipase L1 (2-acylglycerophosphotidate, n-C16:0) | 1-hexadecanoyl-sn-glycerol 3-phosphate + H2O -> Glycerol 3-phosphate + H+ + Hexadecanoate (n-C16:0) | cytosol | - | g.31101.CDS.1444 | -
G3PAT161: glycerol-3-phosphate acyltransferase (C16:1) | Glycerol 3-phosphate + cis-hexadec-9-enoyl-[acyl-carrier protein] (n-C16:1) -> 1-hexadec-9-enoyl-sn-glycerol 3-phosphate + acyl carrier protein | cytosol | 2.3.1.15 | g.31101.CDS.2946 and g.31101.CDS.500 | -
AGPAT161: 1-hexadec-7-enoyl-sn-glycerol 3-phosphate O-acyltransferase (n-C16:1) | 1-hexadec-9-enoyl-sn-glycerol 3-phosphate + cis-hexadec-9-enoyl-[acyl-carrier protein] (n-C16:1) -> acyl carrier protein + 1,2-dihexadec-9-enoyl-sn-glycerol 3-phosphate | cytosol | 2.3.1.51 | g.31101.CDS.649 or g.31101.CDS.1854 | -
DASYN161: CDP-diacylglycerol synthetase (n-C16:1) | CTP + H+ + 1,2-dihexadec-9-enoyl-sn-glycerol 3-phosphate -> CDP-1,2-dihexadec-9-enoylglycerol + Diphosphate | cytosol | 2.7.7.41 | g.31101.CDS.50 | -
PGSA161: Phosphatidylglycerol synthase (n-C16:1) | CDP-1,2-dihexadec-9-enoylglycerol + Glycerol 3-phosphate -> CMP + H+ + Phosphatidylglycerophosphate (dihexadec-9-enoyl, n-C16:1) | cytosol | 2.7.8.5 | g.31101.CDS.2432 | -
LPLIPAL1A161: Lysophospholipase L1 (2-acylglycerophosphotidate, n-C16:1) | 1-hexadec-9-enoyl-sn-glycerol 3-phosphate + H2O -> Glycerol 3-phosphate + H+ + Hexadecenoate (n-C16:1) | cytosol | - | g.31101.CDS.1444 | -
G3PAT180: glycerol-3-phosphate acyltransferase (C18:0) | Glycerol 3-phosphate + Octadecanoyl-ACP (n-C18:0ACP) -> 1-octadecanoyl-sn-glycerol 3-phosphate + acyl carrier protein | cytosol | 2.3.1.15 | g.31101.CDS.500 and g.31101.CDS.2946 | -
AGPAT180: 1-octadecanoyl-sn-glycerol 3-phosphate O-acyltransferase (n-C18:0) | 1-octadecanoyl-sn-glycerol 3-phosphate + Octadecanoyl-ACP (n-C18:0ACP) -> acyl carrier protein + 1,2-dioctadecanoyl-sn-glycerol 3-phosphate | cytosol | 2.3.1.51 | g.31101.CDS.1854 or g.31101.CDS.649 | -
PAPA180: Phosphatidate phosphatase (n-C18:0) | H2O + 1,2-dioctadecanoyl-sn-glycerol 3-phosphate -> 1,2-Diacyl-sn-glycerol (dioctadecanoyl, n-C18:0) + phosphate | cytosol | - | - | -
DAGK180: diacylglycerol kinase (n-C18:0) | 1,2-Diacyl-sn-glycerol (dioctadecanoyl, n-C18:0) + ATP -> ADP + H+ + 1,2-dioctadecanoyl-sn-glycerol 3-phosphate | cytosol | - | g.31101.CDS.2858 | -
LPLIPAL1A180: Lysophospholipase L1 (2-acylglycerophosphotidate, n-C18:0) | 1-octadecanoyl-sn-glycerol 3-phosphate + H2O -> Glycerol 3-phosphate + H+ + octadecanoate (n-C18:0) | cytosol | - | g.31101.CDS.1444 | -
G3PAT181: glycerol-3-phosphate acyltransferase (C18:1) | Glycerol 3-phosphate + cis-octadec-11-enoyl-[acyl-carrier protein] (n-C18:1) -> 1-octadec-11-enoyl-sn-glycerol 3-phosphate + acyl carrier protein | cytosol | 2.3.1.15 | g.31101.CDS.2946 and g.31101.CDS.500 | -
AGPAT181: 1-octadec-7-enoyl-sn-glycerol 3-phosphate O-acyltransferase (n-C18:1) | 1-octadec-11-enoyl-sn-glycerol 3-phosphate + cis-octadec-11-enoyl-[acyl-carrier protein] (n-C18:1) -> acyl carrier protein + 1,2-dioctadec-11-enoyl-sn-glycerol 3-phosphate | cytosol | 2.3.1.51 | g.31101.CDS.649 or g.31101.CDS.1854 | -
DASYN181: CDP-diacylglycerol synthetase (n-C18:1) | CTP + H+ + 1,2-dioctadec-11-enoyl-sn-glycerol 3-phosphate -> CDP-1,2-dioctadec-11-enoylglycerol + Diphosphate | cytosol | 2.7.7.41 | g.31101.CDS.50 | -
PGSA181: Phosphatidylglycerol synthase (n-C18:1) | CDP-1,2-dioctadec-11-enoylglycerol + Glycerol 3-phosphate -> CMP + H+ + Phosphatidylglycerophosphate (dioctadec-11-enoyl, n-C18:1) | cytosol | 2.7.8.5 | g.31101.CDS.2432 | -
PSSA181: Phosphatidylserine syntase (n-C18:1) | CDP-1,2-dioctadec-11-enoylglycerol + L-serine -> CMP + H+ + phosphatidylserine (dioctadec-11-enoyl, n-C18:1) | cytosol | 2.7.8.8 | - | -
PSD181: Phosphatidylserine decarboxylase (n-C18:1) | H+ + phosphatidylserine (dioctadec-11-enoyl, n-C18:1) -> CO2 + phosphatidylethanolamine (dioctadec-11-enoyl, n-C18:1) | cytosol | 4.1.1.65 | - | -
LPLIPAL1A181: Lysophospholipase L1 (2-acylglycerophosphotidate, n-C18:1) | 1-octadec-11-enoyl-sn-glycerol 3-phosphate + H2O -> Glycerol 3-phosphate + H+ + octadecenoate (n-C18:1) | cytosol | - | g.31101.CDS.1444 | -
G3PATAI15: anteisopentadecanoyl-glycerol-3-phosphate O-acyltransferase | fa4coa,Anteiso-C15:0 CoA Anteisopentadecanoyl-CoA + Glycerol 3-phosphate + H+ -> 1-anteisopentadecanoyl-sn-glycerol 3-phosphate (12-methyl-tetradecanoyl, anteiso-C15) + CoA | cytosol | - | g.31101.CDS.500 and g.31101.CDS.2946 | -
ACOAAGPATAI15: anteisopentadecanoyl-1-acylglycerol-3-phosphate O-acyltransferase | 1-anteisopentadecanoyl-sn-glycerol 3-phosphate (12-methyl-tetradecanoyl, anteiso-C15) + fa4coa,Anteiso-C15:0 CoA Anteisopentadecanoyl-CoA -> CoA + H+ + 1,2-dianteisopentadecanoyl-sn-glycerol 3-phosphate (12-methyl-tetradecanoyl, anteiso-C15) | cytosol | - | g.31101.CDS.649 or g.31101.CDS.1854 | -
DASYNAI15: anteisopentadecanoyl-phosphatidate cytidylyltransferase | CTP + H+ + 1,2-dianteisopentadecanoyl-sn-glycerol 3-phosphate (12-methyl-tetradecanoyl, anteiso-C15) -> CDP-1,2-dianteisopentadecanoylglycerol (12-methyl-tetradecanoyl, anteiso-C15) + Diphosphate | cytosol | - | g.31101.CDS.50 | -
PGSAAI15: anteisopentadecanoyl-CDPdiacylglycerolsn-glycerol-3-phosphate 3-phosphatidyltransferase | CDP-1,2-dianteisopentadecanoylglycerol (12-methyl-tetradecanoyl, anteiso-C15) + Glycerol 3-phosphate -> CMP + H+ + Phosphatidylglycerophosphate (12-methyl-tetradecanoyl, anteiso-C15) | cytosol | - | g.31101.CDS.2432 | -
G3PATAI17: anteisoheptadecanoyl-glycerol-3-phosphate O-acyltransferase | fa12coa,Anteiso-C17:0 CoA Anteisoheptadecanoyl-CoA + Glycerol 3-phosphate -> 1-anteisoheptadecanoyl-sn-glycerol 3-phosphate (14-methyl-hexadecanoyl, anteiso-C17) + CoA | cytosol | - | g.31101.CDS.2946 and g.31101.CDS.500 | -
ACOAAGPATAI17: anteisoheptadecanoyl-1-acylglycerol-3-phosphate O-acyltransferase | 1-anteisoheptadecanoyl-sn-glycerol 3-phosphate (14-methyl-hexadecanoyl, anteiso-C17) + fa12coa,Anteiso-C17:0 CoA Anteisoheptadecanoyl-CoA -> CoA + 1,2-dianteisoheptadecanoyl-sn-glycerol 3-phosphate (14-methyl-hexadecanoyl, anteiso-C17) | cytosol | - | g.31101.CDS.649 or g.31101.CDS.1854 | -
DASYNAI17: anteisoheptadecanoyl-phosphatidate cytidylyltransferase | CTP + H+ + 1,2-dianteisoheptadecanoyl-sn-glycerol 3-phosphate (14-methyl-hexadecanoyl, anteiso-C17) -> CDP-1,2-dianteisoheptadecanoylglycerol (14-methyl-hexadecanoyl, anteiso-C17) + Diphosphate | cytosol | - | g.31101.CDS.50 | -
PGSAAI17: anteisoheptadecanoyl-CDPdiacylglycerolsn-glycerol-3-phosphate 3-phosphatidyltransferase | CDP-1,2-dianteisoheptadecanoylglycerol (14-methyl-hexadecanoyl, anteiso-C17) + Glycerol 3-phosphate -> CMP + H+ + Phosphatidylglycerophosphate (14-methyl-hexadecanoyl, anteiso-C17) | cytosol | - | g.31101.CDS.2432 | -
PGPPAI17: anteisoheptadecanoyl-Phosphatidylglycerophosphate phosphohydrolase | H2O + Phosphatidylglycerophosphate (14-methyl-hexadecanoyl, anteiso-C17) -> Phosphatidylglycerol (14-methyl-hexadecanoyl, anteiso-C17) + phosphate | cytosol | - | unknown gene | -
PSSAAI17: anteisoheptadecanoyl-CDPdiacylglycerol-serine O-phosphatidyltransferase | CDP-1,2-dianteisoheptadecanoylglycerol (14-methyl-hexadecanoyl, anteiso-C17) + L-serine -> CMP + H+ + Phosphatidylserine (14-methyl-hexadecanoyl, anteiso-C17) | cytosol | - | unknown gene | -
PSDAI17: anteisoheptadecanoyl-phosphatidylserine decarboxylase | H+ + Phosphatidylserine (14-methyl-hexadecanoyl, anteiso-C17) -> CO2 + Phosphatidylethanolamine (14-methyl-hexadecanoyl, anteiso-C17) | cytosol | - | unknown gene | -
PAAI17P: anteisoheptadecanoyl-phosphatidic acid phosphatase | H2O + 1,2-dianteisoheptadecanoyl-sn-glycerol 3-phosphate (14-methyl-hexadecanoyl, anteiso-C17) -> 1,2-Dianteisoheptadecanoyl-sn-glycerol + phosphate | cytosol | - | - | -
AIHDUDPMG: anteisoheptadecanoyl-UDP-glucosyltransferase (monoglucosyl) | 1,2-Dianteisoheptadecanoyl-sn-glycerol + UDPglucose <-> H+ + Monoglucosyl-1,2 dianteisoheptadecanoylglycerol + UDP | cytosol | - | unknown gene | -
AIHDUPDG: anteisoheptadecanoyl-UDP-glucosyltransferase (diglucosyl) | Monoglucosyl-1,2 dianteisoheptadecanoylglycerol + UDPglucose <-> Diglucosyl-1,2 dianteisoheptadecanoylglycerol + H+ + UDP | cytosol | - | unknown gene | -
IAHDGK: anteisoheptadecanoyl-Diacylglycerol kinase | 1,2-Dianteisoheptadecanoyl-sn-glycerol + ATP -> ADP + H+ + 1,2-dianteisoheptadecanoyl-sn-glycerol 3-phosphate (14-methyl-hexadecanoyl, anteiso-C17) | cytosol | - | g.31101.CDS.2858 | -
G3PATI14: isotetradecanoyl-glycerol-3-phosphate O-acyltransferase | Glycerol 3-phosphate + H+ + fa1coa,Iso-C14:0 CoA Isotetradecanoyl-CoA -> 1-isotetradecanoyl-sn-glycerol 3-phosphate (12-methyl-tridecanoyl, iso-C14) + CoA | cytosol | - | g.31101.CDS.500 and g.31101.CDS.2946 | -
ACOAAGPATI14: isotetradecanoyl-1-acylglycerol-3-phosphate O-acyltransferase | 1-isotetradecanoyl-sn-glycerol 3-phosphate (12-methyl-tridecanoyl, iso-C14) + fa1coa,Iso-C14:0 CoA Isotetradecanoyl-CoA -> CoA + H+ + 1,2-diisotetradecanoyl-sn-glycerol 3-phosphate (12-methyl-tridecanoyl, iso-C14) | cytosol | - | g.31101.CDS.1854 or g.31101.CDS.649 | -
DASYNI14: isotetradecanoyl-phosphatidate cytidylyltransferase | CTP + H+ + 1,2-diisotetradecanoyl-sn-glycerol 3-phosphate (12-methyl-tridecanoyl, iso-C14) -> CDP-1,2-diisotetradecanoylglycerol (12-methyl-tridecanoyl, iso-C14) + Diphosphate | cytosol | - | g.31101.CDS.50 | -
PGSAI14: isotetradecanoyl-CDPdiacylglycerolsn-glycerol-3-phosphate 3-phosphatidyltransferase | CDP-1,2-diisotetradecanoylglycerol (12-methyl-tridecanoyl, iso-C14) + Glycerol 3-phosphate -> CMP + H+ + Phosphatidylglycerophosphate (12-methyltridecanoyl, iso-C14) | cytosol | - | g.31101.CDS.2432 | -
G3PATI15: isopentadecanoyl-glycerol-3-phosphate O-acyltransferase | Glycerol 3-phosphate + H+ + fa3coa,Iso-C15:0 CoA Isopentadecanoyl-CoA -> 1-isopentadecanoyl-sn-glycerol 3-phosphate (13-methyl-tetradecanoyl, iso-C15) + CoA | cytosol | - | g.31101.CDS.500 and g.31101.CDS.2946 | -
ACOAAGPATI15: isopentadecanoyl-1-acylglycerol-3-phosphate O-acyltransferase | 1-isopentadecanoyl-sn-glycerol 3-phosphate (13-methyl-tetradecanoyl, iso-C15) + fa3coa,Iso-C15:0 CoA Isopentadecanoyl-CoA -> CoA + H+ + 1,2-diisopentadecanoyl-sn-glycerol 3-phosphate (13-methyl-tetradecanoyl, iso-C15) | cytosol | - | g.31101.CDS.649 or g.31101.CDS.1854 | -
DASYNI15: isopentadecanoyl-phosphatidate cytidylyltransferase | CTP + H+ + 1,2-diisopentadecanoyl-sn-glycerol 3-phosphate (13-methyl-tetradecanoyl, iso-C15) -> CDP-1,2-diisopentadecanoylglycerol (13-methyl-tetradecanoyl, iso-C15) + Diphosphate | cytosol | - | g.31101.CDS.50 | -
PGSAI15: isopentadecanoyl-CDPdiacylglycerolsn-glycerol-3-phosphate 3-phosphatidyltransferase | CDP-1,2-diisopentadecanoylglycerol (13-methyl-tetradecanoyl, iso-C15) + Glycerol 3-phosphate -> CMP + H+ + Phosphatidylglycerophosphate (13-methyltetradecanoyl, iso-C15) | cytosol | - | g.31101.CDS.2432 | -
G3PATI16: isohexadecanoyl-glycerol-3-phosphate O-acyltransferase | Glycerol 3-phosphate + H+ + fa6coa,Iso-C16:0 CoA Isohexadecanoyl-CoA -> 1-isohexadecanoyl-sn-glycerol 3-phosphate (14-methyl-pentadecanoyl, iso-C16) + CoA | cytosol | - | g.31101.CDS.2946 and g.31101.CDS.500 | -
ACOAAGPATI16: isohexadecanoyl-1-acylglycerol-3-phosphate O-acyltransferase | 1-isohexadecanoyl-sn-glycerol 3-phosphate (14-methyl-pentadecanoyl, iso-C16) + fa6coa,Iso-C16:0 CoA Isohexadecanoyl-CoA -> CoA + H+ + 1,2-diisohexadecanoyl-sn-glycerol 3-phosphate (14-methyl-pentadecanoyl, iso-C16) | cytosol | - | g.31101.CDS.1854 or g.31101.CDS.649 | -
DASYNI16: isohexadecanoyl-phosphatidate cytidylyltransferase | CTP + H+ + 1,2-diisohexadecanoyl-sn-glycerol 3-phosphate (14-methyl-pentadecanoyl, iso-C16) -> CDP-1,2-diisohexadecanoylglycerol (14-methyl-pentadecanoyl, iso-C16) + Diphosphate | cytosol | - | g.31101.CDS.50 | -
PGSAI16: isohexadecanoyl-CDPdiacylglycerolsn-glycerol-3-phosphate 3-phosphatidyltransferase | CDP-1,2-diisohexadecanoylglycerol (14-methyl-pentadecanoyl, iso-C16) + Glycerol 3-phosphate -> CMP + H+ + Phosphatidylglycerophosphate (14-methylpentadecanoyl, iso-C16) | cytosol | - | g.31101.CDS.2432 | -
G3PATI17: isoheptadecanoyl-glycerol-3-phosphate O-acyltransferase | Glycerol 3-phosphate + fa11coa, Iso-C17:0 CoA Isoheptadecanoyl-CoA -> 1-isoheptadecanoyl-sn-glycerol 3-phosphate (15-methyl-hexadecanoyl, iso-C17) + CoA | cytosol | - | g.31101.CDS.500 and g.31101.CDS.2946 | -
ACOAAGPATI17: isoheptadecanoyl-1-acylglycerol-3-phosphate O-acyltransferase | 1-isoheptadecanoyl-sn-glycerol 3-phosphate (15-methyl-hexadecanoyl, iso-C17) + fa11coa, Iso-C17:0 CoA Isoheptadecanoyl-CoA -> CoA + 1,2-diisoheptadecanoyl-sn-glycerol 3-phosphate (15-methyl-hexadecanoyl, iso-C17) | cytosol | - | g.31101.CDS.1854 or g.31101.CDS.649 | -
DASYNI17: isoheptadecanoyl-phosphatidate cytidylyltransferase | CTP + H+ + 1,2-diisoheptadecanoyl-sn-glycerol 3-phosphate (15-methyl-hexadecanoyl, iso-C17) -> CDP-1,2-diisoheptadecanoylglycerol (15-methyl-hexadecanoyl, iso-C17) + Diphosphate | cytosol | - | g.31101.CDS.50 | -
PGSAI17: isoheptadecanoyl-CDPdiacylglycerolsn-glycerol-3-phosphate 3-phosphatidyltransferase | CDP-1,2-diisoheptadecanoylglycerol (15-methyl-hexadecanoyl, iso-C17) + Glycerol 3-phosphate -> CMP + H+ + Phosphatidylglycerophosphate (15-methyl-hexadecanoyl, iso-C17) | cytosol | - | g.31101.CDS.2432 | -
PGPPI17: isoheptadecanoyl-Phosphatidylglycerophosphate phosphohydrolase | H2O + Phosphatidylglycerophosphate (15-methyl-hexadecanoyl, iso-C17) -> Phosphatidylglycerol (15-methyl-hexadecanoyl, iso-C17) + phosphate | cytosol | - | unknown gene | -
PSSAI17: isoheptadecanoyl-CDPdiacylglycerol-serine O-phosphatidyltransferase | CDP-1,2-diisoheptadecanoylglycerol (15-methyl-hexadecanoyl, iso-C17) + L-serine -> CMP + H+ + Phosphatidylserine (15-methyl-hexadecanoyl, iso-C17) | cytosol | - | unknown gene | -
PSDI17: isoheptadecanoyl-phosphatidylserine decarboxylase | H+ + Phosphatidylserine (15-methyl-hexadecanoyl, iso-C17) -> CO2 + Phosphatidylethanolamine (15-methyl-hexadecanoyl, iso-C17) | cytosol | - | unknown gene | -
PAI17P: isoheptadecanoyl-phosphatidic acid phosphatase | H2O + 1,2-diisoheptadecanoyl-sn-glycerol 3-phosphate (15-methyl-hexadecanoyl, iso-C17) -> 1,2-Diisoheptadecanoyl-sn-glycerol + phosphate | cytosol | - | - | -
IHDGK: isoheptadecanoyl-Diacylglycerol kinase | 1,2-Diisoheptadecanoyl-sn-glycerol + ATP -> ADP + H+ + 1,2-diisoheptadecanoyl-sn-glycerol 3-phosphate (15-methyl-hexadecanoyl, iso-C17) | cytosol | - | g.31101.CDS.2858 | -
G3PCT: glycerol-3-phosphate cytidylyltransferase | CTP + Glycerol 3-phosphate + H+ -> CDPglycerol + Diphosphate | cytosol | 2.7.7.39 | unknown gene | -
G3PD1: Glycerol-3-Phosphate Dehydrogenase (NAD) | Glycerol 3-phosphate + NAD+ <-> Dihydroxyacetone phosphate + H+ + NADH | cytosol | 1.1.1.8, 1.1.1.94 | g.31101.CDS.335 or g.31101.CDS.335 | -
G3PD2: glycerol-3-phosphate dehydrogenase (NADP) | Glycerol 3-phosphate + NADP+ <-> Dihydroxyacetone phosphate + H+ + NADPH | cytosol | 1.1.1.94 | g.31101.CDS.335 or g.31101.CDS.335 | -
G3PD8i: glycerol 3 phosphate dehydrogenase FAD irreversible | FAD + Glycerol 3-phosphate -> Dihydroxyacetone phosphate + FADH2 | cytosol | - | g.31101.CDS.3036 or g.31101.CDS.1679 | -
PSSA180: Phosphatidylserine syntase (n-C18:0) | CDP-1,2-dioctadecanoylglycerol + L-serine -> CMP + H+ + phosphatidylserine (dioctadecanoyl, n-C18:0) | cytosol | 2.7.8.8 | - | -
PSD180: Phosphatidylserine decarboxylase (n-C18:0) | H+ + phosphatidylserine (dioctadecanoyl, n-C18:0) -> CO2 + phosphatidylethanolamine (dioctadecanoyl, n-C18:0) | cytosol | 4.1.1.65 | - | -
DAGK120: diacylglycerol kinase (n-C12:0) | 1,2-Diacyl-sn-glycerol (didodecanoyl, n-C12:0) + ATP -> ADP + H+ + 1,2-didodecanoyl-sn-glycerol 3-phosphate | cytosol | - | g.31101.CDS.2858 | -
DAGK140: diacylglycerol kinase (n-C14:0) | 1,2-Diacyl-sn-glycerol (ditetradecanoyl, n-C14:0) + ATP -> ADP + H+ + 1,2-ditetradecanoyl-sn-glycerol 3-phosphate | cytosol | - | g.31101.CDS.2858 | -
DAGK141: diacylglycerol kinase (n-C14:1) | 1,2-Diacyl-sn-glycerol (ditetradec-7-enoyl, n-C14:1) + ATP -> ADP + H+ + 1,2-ditetradec-7-enoyl-sn-glycerol 3-phosphate | cytosol | - | g.31101.CDS.2858 | -
DAGK160: diacylglycerol kinase (n-C16:0) | 1,2-Diacyl-sn-glycerol (dihexadecanoyl, n-C16:0) + ATP -> ADP + H+ + 1,2-dihexadecanoyl-sn-glycerol 3-phosphate | cytosol | 2.7.1.107 | g.31101.CDS.2858 | -
DAGK161: diacylglycerol kinase (n-C16:1) | 1,2-Diacyl-sn-glycerol (dihexadec-9-enoyl, n-C16:1) + ATP -> ADP + H+ + 1,2-dihexadec-9-enoyl-sn-glycerol 3-phosphate | cytosol | - | g.31101.CDS.2858 | -
DAGK181: diacylglycerol kinase (n-C18:1) | 1,2-Diacyl-sn-glycerol (dioctadec-11-enoyl, n-C18:1) + ATP -> ADP + H+ + 1,2-dioctadec-11-enoyl-sn-glycerol 3-phosphate | cytosol | - | g.31101.CDS.2858 | -
GPDDA1: Glycerophosphodiester Phosphodiesterase (Glycerophosphocholine) | sn-Glycero-3-phosphocholine + H2O -> Choline + Glycerol 3-phosphate + H+ | cytosol | 3.1.4.2, 3.1.4.46 | g.31101.CDS.1676 or g.31101.CDS.913 | -
IAPDGK: anteisopentadecanoyl-Diacylglycerol kinase | 1,2-Dianteisopentadecanoyl-sn-glycerol + ATP -> ADP + H+ + 1,2-dianteisopentadecanoyl-sn-glycerol 3-phosphate (12-methyl-tetradecanoyl, anteiso-C15) | cytosol | - | g.31101.CDS.2858 | -
IHXDGK: isohexadecanoyl-Diacylglycerol kinase | 1,2-Diisohexadecanoyl-sn-glycerol + ATP -> ADP + H+ + 1,2-diisohexadecanoyl-sn-glycerol 3-phosphate (14-methyl-pentadecanoyl, iso-C16) | cytosol | - | g.31101.CDS.2858 | -
IPDGK: isopentadecanoyl-Diacylglycerol kinase | 1,2-Diisopentadecanoyl-sn-glycerol + ATP -> ADP + H+ + 1,2-diisopentadecanoyl-sn-glycerol 3-phosphate (13-methyl-tetradecanoyl, iso-C15) | cytosol | - | g.31101.CDS.2858 | -
ITDGK: isotetradecanoyl-Diacylglycerol kinase | 1,2-Diisotetradecanoyl-sn-glycerol + ATP -> ADP + H+ + 1,2-diisotetradecanoyl-sn-glycerol 3-phosphate (12-methyl-tridecanoyl, iso-C14) | cytosol | - | g.31101.CDS.2858 | -
LPLIPAL1E120: Lysophospholipase L1 (2-acylglycerophosphoethanolamine, n-C12:0) | 1-Acyl-sn-glycero-3-phosphoethanolamine (n-C12:0) + H2O -> laurate + sn-Glycero-3-phosphoethanolamine + H+ | cytosol | - | g.31101.CDS.1444 | -
GPDDA2: Glycerophosphodiester phosphodiesterase (Glycerophosphoethanolamine) | sn-Glycero-3-phosphoethanolamine + H2O -> Ethanolamine + Glycerol 3-phosphate + H+ | cytosol | 3.1.4.2, 3.1.4.46 | g.31101.CDS.1676 or g.31101.CDS.913 | -
LPLIPAL1E140: Lysophospholipase L1 (2-acylglycerophosphoethanolamine, n-C14:0) | 1-Acyl-sn-glycero-3-phosphoethanolamine (n-C14:0) + H2O -> sn-Glycero-3-phosphoethanolamine + H+ + tetradecanoate (n-C14:0) | cytosol | - | g.31101.CDS.1444 | -
LPLIPAL1E141: Lysophospholipase L1 (2-acylglycerophosphoethanolamine, n-C14:1) | 1-Acyl-sn-glycero-3-phosphoethanolamine (n-C14:1) + H2O -> sn-Glycero-3-phosphoethanolamine + H+ + tetradecenoate (n-C14:1) | cytosol | - | g.31101.CDS.1444 | -
LPLIPAL1E160: Lysophospholipase L1 (2-acylglycerophosphoethanolamine, n-C16:0) | 1-Acyl-sn-glycero-3-phosphoethanolamine (n-C16:0) + H2O -> sn-Glycero-3-phosphoethanolamine + H+ + Hexadecanoate (n-C16:0) | cytosol | - | g.31101.CDS.1444 | -
LPLIPAL1E161: Lysophospholipase L1 (2-acylglycerophosphoethanolamine, n-C16:1) | 1-Acyl-sn-glycero-3-phosphoethanolamine (n-C16:1) + H2O -> sn-Glycero-3-phosphoethanolamine + H+ + Hexadecenoate (n-C16:1) | cytosol | - | g.31101.CDS.1444 | -
LPLIPAL1E180: Lysophospholipase L1 (2-acylglycerophosphoethanolamine, n-C18:0) | 1-Acyl-sn-glycero-3-phosphoethanolamine (n-C18:0) + H2O -> sn-Glycero-3-phosphoethanolamine + H+ + octadecanoate (n-C18:0) | cytosol | - | g.31101.CDS.1444 | -
LPLIPAL1E181: Lysophospholipase L1 (2-acylglycerophosphoethanolamine, n-C18:1) | 1-Acyl-sn-glycero-3-phosphoethanolamine (n-C18:1) + H2O -> sn-Glycero-3-phosphoethanolamine + H+ + octadecenoate (n-C18:1) | cytosol | - | g.31101.CDS.1444 | -
LPLIPAL1G120: Lysophospholipase L1 (2-acylglycerophosphoglycerol, n-C12:0) | 1-Acyl-sn-glycero-3-phosphoglycerol (n-C12:0) + H2O -> laurate + Glycerophosphoglycerol + H+ | cytosol | - | g.31101.CDS.1444 | -
GPDDA4: Glycerophosphodiester phosphodiesterase (Glycerophosphoglycerol) | Glycerophosphoglycerol + H2O -> Glycerol 3-phosphate + Glycerol + H+ | cytosol | 3.1.4.46 | g.31101.CDS.1676 or g.31101.CDS.913 | -
LPLIPAL1G140: Lysophospholipase L1 (2-acylglycerophosphoglycerol, n-C14:0) | 1-Acyl-sn-glycero-3-phosphoglycerol (n-C14:0) + H2O -> Glycerophosphoglycerol + H+ + tetradecanoate (n-C14:0) | cytosol | - | g.31101.CDS.1444 | -
LPLIPAL1G141: Lysophospholipase L1 (2-acylglycerophosphoglycerol, n-C14:1) | 1-Acyl-sn-glycero-3-phosphoglycerol (n-C14:1) + H2O -> Glycerophosphoglycerol + H+ + tetradecenoate (n-C14:1) | cytosol | - | g.31101.CDS.1444 | -
LPLIPAL1G160: Lysophospholipase L1 (2-acylglycerophosphoglycerol, n-C16:0) | 1-Acyl-sn-glycero-3-phosphoglycerol (n-C16:0) + H2O -> Glycerophosphoglycerol + H+ + Hexadecanoate (n-C16:0) | cytosol | - | g.31101.CDS.1444 | -
LPLIPAL1G161: Lysophospholipase L1 (2-acylglycerophosphoglycerol, n-C16:1) | 1-Acyl-sn-glycero-3-phosphoglycerol (n-C16:1) + H2O -> Glycerophosphoglycerol + H+ + Hexadecenoate (n-C16:1) | cytosol | - | g.31101.CDS.1444 | -
LPLIPAL1G180: Lysophospholipase L1 (2-acylglycerophosphoglycerol, n-C18:0) | 1-Acyl-sn-glycero-3-phosphoglycerol (n-C18:0) + H2O -> Glycerophosphoglycerol + H+ + octadecanoate (n-C18:0) | cytosol | - | g.31101.CDS.1444 | -
LPLIPAL1G181: Lysophospholipase L1 (2-acylglycerophosphoglycerol, n-C18:1) | 1-Acyl-sn-glycero-3-phosphoglycerol (n-C18:1) + H2O -> Glycerophosphoglycerol + H+ + octadecenoate (n-C18:1) | cytosol | - | g.31101.CDS.1444 | -
LPLIPAL2A120: Lysophospholipase L2 (2-acylglycerophosphotidate, n-C12:0) | 2-dodecanoyl-sn-glycerol 3-phosphate + H2O -> laurate + Glycerol 3-phosphate + 2 H+ | cytosol | 3.1.1.5 | g.31101.CDS.1444 | -
LPLIPAL2A140: Lysophospholipase L2 (2-acylglycerophosphotidate, n-C14:0) | 2-tetradecanoyl-sn-glycerol 3-phosphate + H2O -> Glycerol 3-phosphate + 2 H+ + tetradecanoate (n-C14:0) | cytosol | 3.1.1.5 | g.31101.CDS.1444 | -
LPLIPAL2A141: Lysophospholipase L2 (2-acylglycerophosphotidate, n-C14:1) | 2-tetradec-7-enoyl-sn-glycerol 3-phosphate + H2O -> Glycerol 3-phosphate + 2 H+ + tetradecenoate (n-C14:1) | cytosol | 3.1.1.5 | g.31101.CDS.1444 | -
LPLIPAL2A160: Lysophospholipase L2 (2-acylglycerophosphotidate, n-C16:0) | 2-hexadecanoyl-sn-glycerol 3-phosphate + H2O -> Glycerol 3-phosphate + 2 H+ + Hexadecanoate (n-C16:0) | cytosol | 3.1.1.5 | g.31101.CDS.1444 | -
LPLIPAL2A161: Lysophospholipase L2 (2-acylglycerophosphotidate, n-C16:1) | 2-hexadec-9-enoyl-sn-glycerol 3-phosphate + H2O -> Glycerol 3-phosphate + 2 H+ + Hexadecenoate (n-C16:1) | cytosol | - | g.31101.CDS.1444 | -
LPLIPAL2A180: Lysophospholipase L2 (2-acylglycerophosphotidate, n-C18:0) | 2-octadecanoyl-sn-glycerol 3-phosphate + H2O -> Glycerol 3-phosphate + 2 H+ + octadecanoate (n-C18:0) | cytosol | 3.1.1.5 | g.31101.CDS.1444 | -
LPLIPAL2A181: Lysophospholipase L2 (2-acylglycerophosphotidate, n-C18:1) | 2-octadec-11-enoyl-sn-glycerol 3-phosphate + H2O -> Glycerol 3-phosphate + 2 H+ + octadecenoate (n-C18:1) | cytosol | - | g.31101.CDS.1444 | -
LPLIPAL2E120: Lysophospholipase L2 (2-acylglycerophosphoethanolamine, n-C12:0) | 2-Acyl-sn-glycero-3-phosphoethanolamine (n-C12:0) + H2O -> laurate + sn-Glycero-3-phosphoethanolamine + H+ | cytosol | - | g.31101.CDS.1444 | -
LPLIPAL2E140: Lysophospholipase L2 (2-acylglycerophosphoethanolamine, n-C14:0) | 2-Acyl-sn-glycero-3-phosphoethanolamine (n-C14:0) + H2O -> sn-Glycero-3-phosphoethanolamine + H+ + tetradecanoate (n-C14:0) | cytosol | - | g.31101.CDS.1444 | -
LPLIPAL2E141: Lysophospholipase L2 (2-acylglycerophosphoethanolamine, n-C14:1) | 2-Acyl-sn-glycero-3-phosphoethanolamine (n-C14:1) + H2O -> sn-Glycero-3-phosphoethanolamine + H+ + tetradecenoate (n-C14:1) | cytosol | - | g.31101.CDS.1444 | -
LPLIPAL2E160: Lysophospholipase L2 (2-acylglycerophosphoethanolamine, n-C16:0) | 2-Acyl-sn-glycero-3-phosphoethanolamine (n-C16:0) + H2O -> sn-Glycero-3-phosphoethanolamine + H+ + Hexadecanoate (n-C16:0) | cytosol | 3.1.1.5 | g.31101.CDS.1444 | -
LPLIPAL2E161: Lysophospholipase L2 (2-acylglycerophosphoethanolamine, n-C16:1) | 2-Acyl-sn-glycero-3-phosphoethanolamine (n-C16:1) + H2O -> sn-Glycero-3-phosphoethanolamine + H+ + Hexadecenoate (n-C16:1) | cytosol | - | g.31101.CDS.1444 | -
LPLIPAL2E180: Lysophospholipase L2 (2-acylglycerophosphoethanolamine, n-C18:0) | 2-Acyl-sn-glycero-3-phosphoethanolamine (n-C18:0) + H2O -> sn-Glycero-3-phosphoethanolamine + H+ + octadecanoate (n-C18:0) | cytosol | 3.1.1.5 | g.31101.CDS.1444 | -
LPLIPAL2E181: Lysophospholipase L2 (2-acylglycerophosphoethanolamine, n-C18:1) | 2-Acyl-sn-glycero-3-phosphoethanolamine (n-C18:1) + H2O -> sn-Glycero-3-phosphoethanolamine + H+ + octadecenoate (n-C18:1) | cytosol | - | g.31101.CDS.1444 | -
LPLIPAL2G120: Lysophospholipase L2 (2-acylglycerophosphoglycerol, n-C12:0) | 2-Acyl-sn-glycero-3-phosphoglycerol (n-C12:0) + H2O -> laurate + Glycerophosphoglycerol + H+ | cytosol | - | g.31101.CDS.1444 | -
LPLIPAL2G140: Lysophospholipase L2 (2-acylglycerophosphoglycerol, n-C14:0) | 2-Acyl-sn-glycero-3-phosphoglycerol (n-C14:0) + H2O -> Glycerophosphoglycerol + H+ + tetradecanoate (n-C14:0) | cytosol | - | g.31101.CDS.1444 | -
LPLIPAL2G141: Lysophospholipase L2 (2-acylglycerophosphoglycerol, n-C14:1) | 2-Acyl-sn-glycero-3-phosphoglycerol (n-C14:1) + H2O -> Glycerophosphoglycerol + H+ + tetradecenoate (n-C14:1) | cytosol | - | g.31101.CDS.1444 | -
LPLIPAL2G160: Lysophospholipase L2 (2-acylglycerophosphoglycerol, n-C16:0) | 2-Acyl-sn-glycero-3-phosphoglycerol (n-C16:0) + H2O -> Glycerophosphoglycerol + H+ + Hexadecanoate (n-C16:0) | cytosol | - | g.31101.CDS.1444 | -
LPLIPAL2G161: Lysophospholipase L2 (2-acylglycerophosphoglycerol, n-C16:1) | 2-Acyl-sn-glycero-3-phosphoglycerol (n-C16:1) + H2O -> Glycerophosphoglycerol + H+ + Hexadecenoate (n-C16:1) | cytosol | - | g.31101.CDS.1444 | -
LPLIPAL2G180: Lysophospholipase L2 (2-acylglycerophosphoglycerol, n-C18:0) | 2-Acyl-sn-glycero-3-phosphoglycerol (n-C18:0) + H2O -> Glycerophosphoglycerol + H+ + octadecanoate (n-C18:0) | cytosol | - | g.31101.CDS.1444 | -
LPLIPAL2G181: Lysophospholipase L2 (2-acylglycerophosphoglycerol, n-C18:1) | 2-Acyl-sn-glycero-3-phosphoglycerol (n-C18:1) + H2O -> Glycerophosphoglycerol + H+ + octadecenoate (n-C18:1) | cytosol | - | g.31101.CDS.1444 | -
PETHCT: Phosphoethanolamine Cytidyltransferase | CTP + O-phosphonatoethanaminium(1-) + H+ -> CDP-ethanolamine(1-) + Diphosphate | cytosol | 2.7.7.14 | g.31101.CDS.2804 | -

Genes: g.31101.CDS.784, g.31101.CDS.1854, g.31101.CDS.649, g.31101.CDS.1473, g.31101.CDS.715, g.31101.CDS.2858, g.31101.CDS.50, g.31101.CDS.500, g.31101.CDS.2946, g.31101.CDS.335, g.31101.CDS.3036, g.31101.CDS.1679, g.31101.CDS.132, g.31101.CDS.1676, g.31101.CDS.913, g.31101.CDS.1444, g.31101.CDS.2804, g.31101.CDS.2432